Transport, extracellular in Enterococcus faecalis B653 (part 2 of 2)
Subsystem of AGORA2 Enterococcus faecalis B653, a genome-scale metabolic model of Enterococcus faecalis B653, version 2.01. It holds 172 reactions and 169 genes.

80. Glycyl-L-proline transport via ABC system (GLYPROabc)
   ATP [cytosol] + Glycylproline [extracellular space] + H2O [cytosol] => ADP [cytosol] + Glycylproline [cytosol] + H+ [cytosol] + phosphate [cytosol]
   Genes: (WOQ_RS06410 or WOQ_RS15585) or (WOQ_RS15575 or WOQ_RS06400) or (WOQ_RS06405 or WOQ_RS15590) or (WOQ_RS13635 or WOQ_RS10465 or WOQ_RS09095 or WOQ_RS06385 or WOQ_RS07220 or WOQ_RS05930 or WOQ_RS15570 or WOQ_RS15490 or WOQ_RS03590 or WOQ_RS15335)

81. Glycyl-L-tyrosine transport via ABC system (GLYTYRabc)
   ATP [cytosol] + Glycyl-L-tyrosine [extracellular space] + H2O [cytosol] => ADP [cytosol] + Glycyl-L-tyrosine [cytosol] + H+ [cytosol] + phosphate [cytosol]
   Genes: (WOQ_RS15585 or WOQ_RS06410) or (WOQ_RS15575 or WOQ_RS06400) or (WOQ_RS15590 or WOQ_RS06405) or (WOQ_RS10465 or WOQ_RS09095 or WOQ_RS06385 or WOQ_RS13635 or WOQ_RS15570 or WOQ_RS05930 or WOQ_RS07220 or WOQ_RS03590 or WOQ_RS15490 or WOQ_RS15335)

82. Glycine Reversible Transport via Proton Symport (GLYt2r)
   Glycine [extracellular space] + H+ [extracellular space] <=> Glycine [cytosol] + H+ [cytosol]
   Genes: 1169309.3.843_7.peg

83. guanine transport in via proton symport (GUAt2)
   Guanine [extracellular space] + H+ [extracellular space] => Guanine [cytosol] + H+ [cytosol]

84. H2O Transport via Diffusion (H2Ot)
   H2O [extracellular space] <=> H2O [cytosol]

85. Heme transport via ABC system (HEMEti), EC 3.6.3.41
   ATP [cytosol] + H2O [cytosol] + Protoheme [extracellular space] => ADP [cytosol] + H+ [cytosol] + Protoheme [cytosol] + phosphate [cytosol]

86. Mercury (Hg+2) ABC transporter (HG2abc)
   ATP [cytosol] + H2O [cytosol] + Hg2+ [cytosol] => ADP [cytosol] + H+ [cytosol] + Hg2+ [extracellular space] + phosphate [cytosol]
   Genes: WOQ_RS05665 or WOQ_RS08905 or WOQ_RS06235 or WOQ_RS12945

87. L-histidine reversible transport via proton symport (HISt2r)
   H+ [extracellular space] + L-histidine [extracellular space] <=> H+ [cytosol] + L-histidine [cytosol]

88. Hydroxymethylpyrimidine transport via ABC (HMPyrABC)
   4-Amino-5-hydroxymethyl-2-methylpyrimidine [extracellular space] + ATP [cytosol] + H2O [cytosol] => 4-Amino-5-hydroxymethyl-2-methylpyrimidine [cytosol] + ADP [cytosol] + H+ [cytosol] + phosphate [cytosol]
   Genes: 1169309.3.2112_28.peg or 1169309.3.2113_29.peg or 1169309.3.2114_26.peg

89. Hypoxanthine Transport (HYXNt)
   Hypoxanthine [extracellular space] <=> Hypoxanthine [cytosol]
   Genes: WOQ_RS07050 or WOQ_RS14980

90. L-isoleucine reversible transport via proton symport (ILEt2r)
   H+ [extracellular space] + L-isoleucine [extracellular space] <=> H+ [cytosol] + L-isoleucine [cytosol]
   Genes: WOQ_RS04185

91. Transport of L-Isoleucine  via Sodium Symport (ILEt4)
   L-isoleucine [extracellular space] + Sodium [extracellular space] => L-isoleucine [cytosol] + Sodium [cytosol]
   Genes: 1169309.3.210_27.peg

92. lactose transport via ABC system (import) (LCTSabc)
   ATP [cytosol] + H2O [cytosol] + Lactose [extracellular space] => ADP [cytosol] + H+ [cytosol] + Lactose [cytosol] + phosphate [cytosol]

93. L-leucine reversible transport via proton symport (LEUt2r)
   H+ [extracellular space] + L-leucine [extracellular space] <=> H+ [cytosol] + L-leucine [cytosol]
   Genes: WOQ_RS04185

94. Transport of L-Leucine via Sodium Symport (LEUt4)
   L-leucine [extracellular space] + Sodium [extracellular space] => L-leucine [cytosol] + Sodium [cytosol]
   Genes: 1169309.3.210_27.peg

95. L-lysine reversible transport via proton symport (LYSt2r)
   H+ [extracellular space] + L-lysine [extracellular space] <=> H+ [cytosol] + L-lysine [cytosol]
   Genes: 1169309.3.213_28.peg or 1169309.3.214_27.peg

96. L-Lactate Reversible Transport via Proton Symport (L_LACt2r)
   H+ [extracellular space] + L-lactate [extracellular space] <=> H+ [cytosol] + L-lactate [cytosol]

97. maltohexaose transport via ABC system (MALTHXabc)
   ATP [cytosol] + H2O [cytosol] + Maltohexaose [extracellular space] => ADP [cytosol] + H+ [cytosol] + Maltohexaose [cytosol] + phosphate [cytosol]
   Genes: WOQ_RS08610 or WOQ_RS08605 or WOQ_RS08615

98. Maltotriose transport via ABC system (MALTTRabc), EC 3.6.3
   ATP [cytosol] + H2O [cytosol] + maltotriose [extracellular space] => ADP [cytosol] + H+ [cytosol] + maltotriose [cytosol] + phosphate [cytosol]
   Genes: WOQ_RS08615 and WOQ_RS08605 and unknown gene and WOQ_RS08610

99. maltose transport via ABC system (MALTabc), EC 3.6.3.19
   ATP [cytosol] + H2O [cytosol] + Maltose [extracellular space] => ADP [cytosol] + H+ [cytosol] + Maltose [cytosol] + phosphate [cytosol]
   Genes: (WOQ_RS11760 and WOQ_RS11755 and WOQ_RS11750) or WOQ_RS06535 or (WOQ_RS08610 and WOQ_RS08605 and WOQ_RS08615)

100. maltose transport via PEP:Pyr PTS (MALTpts)
   Maltose [extracellular space] + Phosphoenolpyruvate [cytosol] => Maltose 6-phosphate [cytosol] + Pyruvate [cytosol]
   Genes: unknown gene and (WOQ_RS03440 or WOQ_RS06630) and WOQ_RS05440 and (WOQ_RS06630 or WOQ_RS03440)

101. L-malate reversible transport via proton symport (MALt2r)
   H+ [extracellular space] + L-malate [extracellular space] <=> H+ [cytosol] + L-malate [cytosol]

102. mannose transport via ABC transporter (MANabc)
   ATP [cytosol] + H2O [cytosol] + D-Mannose [extracellular space] => ADP [cytosol] + H+ [cytosol] + D-Mannose [cytosol] + phosphate [cytosol]

103. D-mannose transport via PEP:Pyr PTS (MANpts)
   D-Mannose [extracellular space] + Phosphoenolpyruvate [cytosol] => D-Mannose 6-phosphate [cytosol] + Pyruvate [cytosol]
   Genes: (WOQ_RS11035 or WOQ_RS16065 or WOQ_RS03415) or (unknown gene and (WOQ_RS03405 or WOQ_RS11050) and (WOQ_RS03410 or WOQ_RS16060 or WOQ_RS11040) and (WOQ_RS17055 or WOQ_RS04935 or WOQ_RS03400 or WOQ_RS11045 or WOQ_RS03405) and WOQ_RS05440)

104. L-methionyl-L-alanine transport via ABC system (METALAabc)
   ATP [cytosol] + H2O [cytosol] + L-methionyl-L-alanine [extracellular space] => ADP [cytosol] + H+ [cytosol] + L-methionyl-L-alanine [cytosol] + phosphate [cytosol]
   Genes: (WOQ_RS06410 or WOQ_RS15585) or (WOQ_RS15575 or WOQ_RS06400) or (WOQ_RS06405 or WOQ_RS15590) or (WOQ_RS03590 or WOQ_RS15490 or WOQ_RS15335 or WOQ_RS13635 or WOQ_RS10465 or WOQ_RS09095 or WOQ_RS06385 or WOQ_RS05930 or WOQ_RS15570 or WOQ_RS07220)

105. D-methionine transport via ABC system (METDabc)
   ATP [cytosol] + H2O [cytosol] + D-Methionine [extracellular space] => ADP [cytosol] + H+ [cytosol] + D-Methionine [cytosol] + phosphate [cytosol]
   Genes: unknown gene and (WOQ_RS12505 or WOQ_RS11385) and (WOQ_RS15990 or WOQ_RS12500 or WOQ_RS11380)

106. L-methionine S-oxide transport via ABC system (METSOX1abc)
   ATP [cytosol] + H2O [cytosol] + L-Methionine Sulfoxide [extracellular space] => ADP [cytosol] + H+ [cytosol] + L-Methionine Sulfoxide [cytosol] + phosphate [cytosol]
   Genes: (WOQ_RS11385 or WOQ_RS12505) and (WOQ_RS15990 or WOQ_RS12500 or WOQ_RS11380) and unknown gene

107. L-methionine R-oxide transport via ABC system (METSOX2abc)
   ATP [cytosol] + H2O [cytosol] + L-methionine-R-sulfoxide [extracellular space] => ADP [cytosol] + H+ [cytosol] + L-methionine-R-sulfoxide [cytosol] + phosphate [cytosol]
   Genes: (WOQ_RS11380 or WOQ_RS15990 or WOQ_RS12500) and (WOQ_RS11385 or WOQ_RS12505) and unknown gene

108. L-methionine transport via ABC system (METabc)
   ATP [cytosol] + H2O [cytosol] + L-methionine [extracellular space] => ADP [cytosol] + H+ [cytosol] + L-methionine [cytosol] + phosphate [cytosol]
   Genes: 1169309.3.1622_25.peg or 1169309.3.1624_23.peg or 1169309.3.1631_28.peg or 1169309.3.1632_27.peg or 1169309.3.1633_26.peg or 1169309.3.1846_24.peg or 1169309.3.1847_23.peg or 1169309.3.2533_25.peg or 1169309.3.2534_24.peg or 1169309.3.2535_23.peg or 1169309.3.839_23.peg

109. Menaquinone Secretion/ Uptake (Menaquinone 8) (MK8t)
   Menaquinone 8 [cytosol] <=> Menaquinone 8 [extracellular space]

110. mannitol transport via PEP:Pyr PTS (MNLpts)
   D-Mannitol [extracellular space] + Phosphoenolpyruvate [cytosol] => D-Mannitol 1-phosphate [cytosol] + Pyruvate [cytosol]
   Genes: (WOQ_RS04775 or WOQ_RS04760) and (WOQ_RS04750 or WOQ_RS04770) and WOQ_RS05440 and (WOQ_RS04770 or WOQ_RS04750) and unknown gene

111. manganese transport via ABC system (MNabc), EC 3.6.3.35
   ATP [cytosol] + H2O [cytosol] + Mn2+ [extracellular space] => ADP [cytosol] + H+ [cytosol] + Mn2+ [cytosol] + phosphate [cytosol]
   Genes: WOQ_RS11355 and WOQ_RS11360 and unknown gene and WOQ_RS11350

112. manganese transport in via proton symport (MNt2)
   H+ [extracellular space] + Mn2+ [extracellular space] => H+ [cytosol] + Mn2+ [cytosol]
   Genes: WOQ_RS07205 or WOQ_RS10825

113. Menaquinone 7 secretion (MQN7te)
   Menaquinone 7 [cytosol] => Menaquinone 7 [extracellular space]

114. Transport of Thf, Extracellular (MTHFTe)
   5-Methyltetrahydrofolate [cytosol] => 5-Methyltetrahydrofolate [extracellular space]

115. Nicotinic acid transport in via ABC transporter (NACabc)
   ATP [cytosol] + H2O [cytosol] + Nicotinate [extracellular space] => ADP [cytosol] + H+ [cytosol] + Nicotinate [cytosol] + phosphate [cytosol]
   Genes: 1169309.3.679.peg

116. Sodium Proton Antiporter (H:Na Is 1:1) (NAt3_1)
   H+ [extracellular space] + Sodium [cytosol] <=> H+ [cytosol] + Sodium [extracellular space]
   Genes: (WOQ_RS09410 or WOQ_RS04490) or ((WOQ_RS04490 or WOQ_RS09410) and unknown gene)

117. Transport of Ammonium ion (NH4tb), EC 3.2.1.18
   Ammonium [extracellular space] <=> Ammonium [cytosol]

118. NMN permease (NMNP)
   NMN [extracellular space] => NMN [cytosol]
   Genes: 1169309.3.480_8.peg

119. O2 transport in via diffusion (O2t5i)
   O2 [extracellular space] => O2 [cytosol]

120. Lead (Pb+2) ABC transporter (PBt)
   ATP [cytosol] + H2O [cytosol] + Lead [cytosol] => ADP [cytosol] + H+ [cytosol] + Lead [extracellular space] + phosphate [cytosol]
   Genes: WOQ_RS08905 or WOQ_RS05665 or WOQ_RS12945 or WOQ_RS06235

121. phosphate transport via ABC system (PIabc), EC 3.6.3.27
   ATP [cytosol] + H2O [cytosol] + phosphate [extracellular space] => ADP [cytosol] + H+ [cytosol] + 2 phosphate [cytosol]
   Genes: WOQ_RS10310 and WOQ_RS10315 and (WOQ_RS10300 or WOQ_RS10305) and (WOQ_RS10045 or WOQ_RS10320)

122. Transport of Orthophosphate (PIt6b), EC 3.2.1.18
   H+ [extracellular space] + phosphate [extracellular space] <=> H+ [cytosol] + phosphate [cytosol]
   Genes: WOQ_RS12260

123. Pantothenate transport via ECF transporter (PNTOabc)
   ATP [cytosol] + H2O [cytosol] + (R)-Pantothenate [extracellular space] => ADP [cytosol] + H+ [cytosol] + phosphate [cytosol] + (R)-Pantothenate [cytosol]

124. Diphosphate export via proton symport (PPIt2e)
   H+ [cytosol] + Diphosphate [cytosol] => H+ [extracellular space] + Diphosphate [extracellular space]
   Genes: WOQ_RS12260

125. L-proline transport via ABC system (PROabc)
   ATP [cytosol] + H2O [cytosol] + L-proline [extracellular space] => ADP [cytosol] + H+ [cytosol] + phosphate [cytosol] + L-proline [cytosol]
   Genes: WOQ_RS05260 or WOQ_RS05265

126. Putrescine-ABC transport (PTRCabc), EC 3.6.3.31
   ATP [cytosol] + H2O [cytosol] + Putrescine [extracellular space] => ADP [cytosol] + H+ [cytosol] + phosphate [cytosol] + Putrescine [cytosol]
   Genes: (WOQ_RS13060 or WOQ_RS08030) and unknown gene and (WOQ_RS08040 or WOQ_RS13055) and (WOQ_RS13065 or WOQ_RS08025) and unknown gene and (WOQ_RS13070 or WOQ_RS08035) and unknown gene

127. Pyridoxamine transport via ECF transporter (PYDAMabc)
   ATP [cytosol] + H2O [cytosol] + Pyridoxamine [extracellular space] => ADP [cytosol] + H+ [cytosol] + phosphate [cytosol] + Pyridoxamine [cytosol]

128. Pyridoxine transport via ECF transporter (PYDXNabc)
   ATP [cytosol] + H2O [cytosol] + Pyridoxine [extracellular space] => ADP [cytosol] + H+ [cytosol] + phosphate [cytosol] + Pyridoxine [cytosol]

129. Pyridoxal transport via ECF transporter (PYDXabc)
   ATP [cytosol] + H2O [cytosol] + Pyridoxal [extracellular space] => ADP [cytosol] + H+ [cytosol] + phosphate [cytosol] + Pyridoxal [cytosol]

130. Ubiquinone-8 uptake via ABC transporter (Q8abc)
   ATP [cytosol] + H2O [cytosol] + Ubiquinone-8 [extracellular space] => ADP [cytosol] + H+ [cytosol] + phosphate [cytosol] + Ubiquinone-8 [cytosol]

131. beta-glucuronidase reaction product export R406 (R406te)
   R406 [cytosol] => R406 [extracellular space]

132. R788 (Fostamatinib) transport in via proton symport (R788t2)
   H+ [extracellular space] + R788 (Fostamatinib) [extracellular space] => H+ [cytosol] + R788 (Fostamatinib) [cytosol]

133. riboflavin transport in via proton symport (RIBFLVt2)
   H+ [extracellular space] + Riboflavin [extracellular space] => H+ [cytosol] + Riboflavin [cytosol]
   Genes: WOQ_RS09250

134. Postulated Transport Reaction (r1106)
   Riboflavin [extracellular space] <=> Riboflavin [cytosol]
   Genes: 1169309.3.1101.peg

135. salicin transport via PEP:Pyr PTS (SALCpts)
   Phosphoenolpyruvate [cytosol] + Salicin [extracellular space] => Pyruvate [cytosol] + Salicin 6-phosphate [cytosol]
   Genes: (WOQ_RS09540 or WOQ_RS04365 or WOQ_RS09560 or WOQ_RS12825) and (WOQ_RS09540 or WOQ_RS09560 or WOQ_RS12825 or WOQ_RS04365) and WOQ_RS05440 and unknown gene and (WOQ_RS09540 or WOQ_RS04365 or WOQ_RS12825 or WOQ_RS09560)

136. D sorbitol transport via PEPPyr PTS (SBTpts)
   Phosphoenolpyruvate [cytosol] + D-glucitol [extracellular space] => Pyruvate [cytosol] + D-Sorbitol 6-phosphate [cytosol]
   Genes: unknown genes and WOQ_RS05440

137. L-serine reversible transport via proton symport (SERt2r)
   H+ [extracellular space] + L-serine [extracellular space] <=> H+ [cytosol] + L-serine [cytosol]

138. sulfate transport in via proton symport (SO4t2)
   H+ [extracellular space] + sulfate [extracellular space] <=> H+ [cytosol] + sulfate [cytosol]
   Genes: WOQ_RS06450 or WOQ_RS15210

139. spermidine transport via ABC system (SPMDabc), EC 3.6.3.31
   ATP [cytosol] + H2O [cytosol] + Spermidine [extracellular space] => ADP [cytosol] + H+ [cytosol] + phosphate [cytosol] + Spermidine [cytosol]
   Genes: unknown genes and (WOQ_RS08035 or WOQ_RS13070) and unknown gene and (WOQ_RS13055 or WOQ_RS08040) and (WOQ_RS08030 or WOQ_RS13060) and (WOQ_RS08025 or WOQ_RS13065)

140. succinate transport via proton symport (SUCCt2r)
   H+ [extracellular space] + Succinate [extracellular space] <=> H+ [cytosol] + Succinate [cytosol]

141. sucrose transport via PEP:Pyr PTS (SUCpts), EC 2.7.1.69
   Phosphoenolpyruvate [cytosol] + Sucrose [extracellular space] => Pyruvate [cytosol] + Sucrose 6-phosphate [cytosol]
   Genes: unknown gene and WOQ_RS12225 and WOQ_RS05440 and WOQ_RS12225

142. Tetrahydrofolate secretion (THFte)
   5,6,7,8-Tetrahydrofolate [cytosol] => 5,6,7,8-Tetrahydrofolate [extracellular space]

143. thiamine transport via ABC system (THMabc)
   ATP [cytosol] + H2O [cytosol] + Thiamin [extracellular space] => ADP [cytosol] + H+ [cytosol] + phosphate [cytosol] + Thiamin [cytosol]
   Genes: 1169309.3.2409.peg

144. Thiamine Transport in via Proton Antiport (THMt3)
   H+ [cytosol] + Thiamin [extracellular space] <=> H+ [extracellular space] + Thiamin [cytosol]
   Genes: WOQ_RS16305

145. L-threonine reversible transport via proton symport (THRt2r)
   H+ [extracellular space] + L-threonine [extracellular space] <=> H+ [cytosol] + L-threonine [cytosol]

146. Trimethylamine N-oxide transport via proton symport, reversible (TMAOt2r)
   H+ [extracellular space] + Trimethylamine N-oxide [extracellular space] <=> H+ [cytosol] + Trimethylamine N-oxide [cytosol]

147. Trimethylamine transport via proton symport, reversible (TMAt2r)
   H+ [extracellular space] + trimethylamine [extracellular space] <=> H+ [cytosol] + trimethylamine [cytosol]

148. trehalose transport via PEP:Pyr PTS (TREpts), EC 2.7.1.69
   Phosphoenolpyruvate [cytosol] + Trehalose [extracellular space] => Pyruvate [cytosol] + alpha,alpha-Trehalose 6-phosphate [cytosol]
   Genes: WOQ_RS05440 and WOQ_RS11710 and unknown gene and WOQ_RS11710

149. L-tryptophan reversible transport via proton symport (TRPt2r)
   H+ [extracellular space] + L-tryptophan [extracellular space] <=> H+ [cytosol] + L-tryptophan [cytosol]

150. Tyramine transport in via proton symport reversible (TYMt2r)
   H+ [extracellular space] + Tyramine [extracellular space] <=> H+ [cytosol] + Tyramine [cytosol]

151. L-tyrosine reversible transport via proton symport (TYRt2r)
   H+ [extracellular space] + L-tyrosine [extracellular space] <=> H+ [cytosol] + L-tyrosine [cytosol]
   Genes: 1169309.3.381.peg

152. uracil transport in via proton symport (URAt2)
   H+ [extracellular space] + uracil [extracellular space] => H+ [cytosol] + uracil [cytosol]
   Genes: WOQ_RS16305 or WOQ_RS10120

153. L-valine reversible transport via proton symport (VALt2r)
   H+ [extracellular space] + L-valine [extracellular space] <=> H+ [cytosol] + L-valine [cytosol]
   Genes: WOQ_RS04185

154. L-Valine Transport in via Sodium Symport (VALt4)
   Sodium [extracellular space] + L-valine [extracellular space] => Sodium [cytosol] + L-valine [cytosol]
   Genes: 1169309.3.210_27.peg

155. xanthine transport in via proton symport (XANt2)
   H+ [extracellular space] + Xanthine [extracellular space] => H+ [cytosol] + Xanthine [cytosol]
   Genes: WOQ_RS11840

156. zinc transport via ABC system (ZNabc), EC 3.6.3.5
   ATP [cytosol] + H2O [cytosol] + Zinc [extracellular space] => ADP [cytosol] + H+ [cytosol] + phosphate [cytosol] + Zinc [cytosol]
   Genes: WOQ_RS03570 and WOQ_RS03560 and WOQ_RS03565

157. Major Facilitator (Mfs) Tcdb:2.A.18.6.3 (r1144)
   L-glutamate [extracellular space] + Sodium [extracellular space] => L-glutamate [cytosol] + Sodium [cytosol]
   Genes: WOQ_RS04655

158. Major Facilitator(MFS) TCDB:2.A.1.14.6 (r2137)
   Chloride [extracellular space] <=> Chloride [cytosol]

159. 7-Aminoclonazepam transport, reversible, hypothetical reaction (t7ACZP)
   7-Aminoclonazepam [extracellular space] <=> 7-Aminoclonazepam [cytosol]

160. 7-Amino Nitrozepam transport, reversible, hypothetical reaction (tANZP)
   7-Amino Nitrozepam [extracellular space] <=> 7-Amino Nitrozepam [cytosol]

161. Chloramphenicol transport, reversible, hypothetical reaction (tCAP)
   Chloramphenicol [extracellular space] <=> Chloramphenicol [cytosol]

162. Clonazepam transport, reversible, hypothetical reaction (tCZP)
   Clonazepam [extracellular space] <=> Clonazepam [cytosol]

163. Nitrosochloramphenicol transport, reversible, hypothetical reaction (tNCAP)
   Nitrosochloramphenicol [extracellular space] <=> Nitrosochloramphenicol [cytosol]

164. Nitrazepam transport, reversible, hypothetical reaction (tNZP)
   Nitrazepam, Benzalin, Neozepam [extracellular space] <=> Nitrazepam, Benzalin, Neozepam [cytosol]

165. Copper transport via ABC system (Cuabc), EC 3.6.3.4
   ATP [cytosol] + Cu2+ [extracellular space] + H2O [cytosol] => ADP [cytosol] + Cu2+ [cytosol] + H+ [cytosol] + phosphate [cytosol]
   Genes: WOQ_RS12945 or WOQ_RS06235 or WOQ_RS04500 or WOQ_RS08905 or WOQ_RS05665

166. Copper export via ATPase (Cut1), EC 3.6.3, 3.6.3.4
   ATP [cytosol] + Cu2+ [cytosol] + H2O [cytosol] => ADP [cytosol] + Cu2+ [extracellular space] + H+ [cytosol] + phosphate [cytosol]
   Genes: WOQ_RS12945 or WOQ_RS06235 or WOQ_RS08905 or WOQ_RS04500 or WOQ_RS05665

167. potassium transport via uniport reversible (facilitated diffusion) (Kt1r)
   potassium [extracellular space] <=> potassium [cytosol]

168. potassium proton antiporter irreversible (Kt3)
   H+ [extracellular space] + potassium [cytosol] => H+ [cytosol] + potassium [extracellular space]
   Genes: WOQ_RS04485 or WOQ_RS14530

169. magnesium transport via ABC system (MG2abc), EC 3.6.3.2
   ATP [cytosol] + H2O [cytosol] + magnesium [extracellular space] => ADP [cytosol] + H+ [cytosol] + magnesium [cytosol] + phosphate [cytosol]

170. magnesium transport in/out via permease (no H+) (MGt5)
   magnesium [cytosol] <=> magnesium [extracellular space]
   Genes: WOQ_RS06780

171. D-ribose transport out via ABC system (RIBABCte)
   ATP [cytosol] + H2O [cytosol] + D-ribose [cytosol] => ADP [cytosol] + H+ [cytosol] + phosphate [cytosol] + D-ribose [extracellular space]
   Genes: WOQ_RS15005 and unknown genes

172. D-ribose transport via ABC system (RIBabc), EC 3.6.3.17
   ATP [cytosol] + H2O [cytosol] + D-ribose [extracellular space] => ADP [cytosol] + H+ [cytosol] + phosphate [cytosol] + D-ribose [cytosol]
   Genes: (WOQ_RS15005 and unknown genes or WOQ_RS15000